A KEGG organism pathway
Organism: Candidatus Mycobacterium wuenschmannii (Prokaryotes > Bacteria > Actinomycetota > Mycobacterium) (part 5 of 8)
The steps and any description are KEGG's general ones. This genome's genes are matched to them by orthology.

[Reaction sequence 68]
1) 5-Amino-6-(1-D-ribitylamino)uracil <=> 5-Amino-5-(4-hydroxybenzyl)-6-(D-ribitylimino)-5,6-dihydrouracil. 5-Amino-6-(1-D-ribitylamino)uracil + L-Tyrosine + S-Adenosyl-L-methionine <=> 5-Amino-5-(4-hydroxybenzyl)-6-(D-ribitylimino)-5,6-dihydrouracil + Iminoglycine + L-Methionine + 5'-Deoxyadenosine (R12161, EC 2.5.1.147). Catalysed by FO synthase: PT015_11255.
2) 5-Amino-5-(4-hydroxybenzyl)-6-(D-ribitylimino)-5,6-dihydrouracil <=> 7,8-Didemethyl-8-hydroxy-5-deazariboflavin. 5-Amino-5-(4-hydroxybenzyl)-6-(D-ribitylimino)-5,6-dihydrouracil + S-Adenosyl-L-methionine <=> 7,8-Didemethyl-8-hydroxy-5-deazariboflavin + Ammonia + L-Methionine + 5'-Deoxyadenosine (R12162, EC 4.3.1.32). Catalysed by FO synthase: PT015_11255.
3) New starting compound: (2S)-2-Phospholactate <=> (2S)-Lactyl-2-diphospho-5'-guanosine. (2S)-2-Phospholactate + GTP <=> (2S)-Lactyl-2-diphospho-5'-guanosine + Diphosphate (R09397, EC 2.7.7.68). Catalysed by 2-phospho-L-lactate/phosphoenolpyruvate guanylyltransferase: cofC (PT015_01545).
4) (2S)-Lactyl-2-diphospho-5'-guanosine + 7,8-Didemethyl-8-hydroxy-5-deazariboflavin <=> Coenzyme F420-0. 7,8-Didemethyl-8-hydroxy-5-deazariboflavin + (2S)-Lactyl-2-diphospho-5'-guanosine <=> Coenzyme F420-0 + GMP (R09398, EC 2.7.8.28). Catalysed by LPPG:FO 2-phospho-L-lactate transferase: cofD (PT015_23830).
5) Coenzyme F420-0 <=> Coenzyme F420-1. Coenzyme F420-0 + GTP + L-Glutamate <=> Coenzyme F420-1 + GDP + Orthophosphate (R09399, EC 6.3.2.31). Catalysed by dehydro coenzyme F420 reductase / coenzyme F420-0:L-glutamate ligase / coenzyme F420-1:gamma-L-glutamate ligase: PT015_23825.
6) Coenzyme F420-1 <=> Coenzyme F420. Coenzyme F420-1 + GTP + L-Glutamate <=> Coenzyme F420 + GDP + Orthophosphate (R09400, EC 6.3.2.34). Catalysed by dehydro coenzyme F420 reductase / coenzyme F420-0:L-glutamate ligase / coenzyme F420-1:gamma-L-glutamate ligase: PT015_23825.

[Reaction sequence 69 (genes listed for only part of it)]
1) Sulfur-carrier protein <=> Adenylyl-[sulfur-carrier protein]. Reaction R07459. No gene is listed for this step.
2) Adenylyl-[sulfur-carrier protein] <=> Thiocarboxy-[sulfur-carrier protein]. Reaction R07461. No gene is listed for this step.
3) New starting compound: Glycine <=> Iminoglycine. Glycine + Oxygen <=> Iminoglycine + Hydrogen peroxide (R07463, EC 1.4.3.19). Catalysed by glycine oxidase: thiO (PT015_20525).
4) 1-Deoxy-D-xylulose 5-phosphate + Iminoglycine + Thiocarboxy-[sulfur-carrier protein] <=> 2-[(2R,5Z)-2-Carboxy-4-methylthiazol-5(2H)-ylidene]ethyl phosphate. 1-Deoxy-D-xylulose 5-phosphate + Iminoglycine + Thiocarboxy-[sulfur-carrier protein] <=> 2-[(2R,5Z)-2-Carboxy-4-methylthiazol-5(2H)-ylidene]ethyl phosphate + Sulfur-carrier protein + 2 H2O (R10247, EC 2.8.1.10). Catalysed by thiazole synthase: PT015_20535.
5) 2-[(2R,5Z)-2-Carboxy-4-methylthiazol-5(2H)-ylidene]ethyl phosphate <=> 2-(2-Carboxy-4-methylthiazol-5-yl)ethyl phosphate. Reaction R09977. No gene is listed for this step.
6) New starting compound: Aminoimidazole ribotide <=> 4-Amino-2-methyl-5-(phosphooxymethyl)pyrimidine. Aminoimidazole ribotide + S-Adenosyl-L-methionine <=> 4-Amino-2-methyl-5-(phosphooxymethyl)pyrimidine + 5'-Deoxyadenosine + L-Methionine + Formate + CO (R03472, EC 4.1.99.17). Catalysed by phosphomethylpyrimidine synthase: thiC (PT015_20610).
7) 4-Amino-2-methyl-5-(phosphooxymethyl)pyrimidine <=> 4-Amino-5-hydroxymethyl-2-methylpyrimidine diphosphate. ATP + 4-Amino-2-methyl-5-(phosphooxymethyl)pyrimidine <=> ADP + 4-Amino-5-hydroxymethyl-2-methylpyrimidine diphosphate (R04509, EC 2.7.4.7). Catalysed by hydroxymethylpyrimidine/phosphomethylpyrimidine kinase: thiD (PT015_20605).
8) 4-Amino-5-hydroxymethyl-2-methylpyrimidine diphosphate + 2-(2-Carboxy-4-methylthiazol-5-yl)ethyl phosphate <=> Thiamin monophosphate. 4-Amino-5-hydroxymethyl-2-methylpyrimidine diphosphate + 2-(2-Carboxy-4-methylthiazol-5-yl)ethyl phosphate <=> Thiamin monophosphate + Diphosphate + CO2 (R10712, EC 2.5.1.3). Catalysed by thiamine-phosphate pyrophosphorylase: thiE (PT015_20520).
9) Thiamin monophosphate <=> Thiamin diphosphate. ATP + Thiamin monophosphate <=> ADP + Thiamin diphosphate (R00617, EC 2.7.4.16). Catalysed by thiamine-monophosphate kinase: PT015_01565.

[Reaction sequence 70 (genes listed for only part of it)]
1) Phosphoenolpyruvate + D-Erythrose 4-phosphate <=> 2-Dehydro-3-deoxy-D-arabino-heptonate 7-phosphate. Phosphoenolpyruvate + D-Erythrose 4-phosphate + H2O <=> 2-Dehydro-3-deoxy-D-arabino-heptonate 7-phosphate + Orthophosphate (R01826, EC 2.5.1.54). Catalysed by 3-deoxy-7-phosphoheptulonate synthase: PT015_07030.
2) 2-Dehydro-3-deoxy-D-arabino-heptonate 7-phosphate <=> 3-Dehydroquinate. 2-Dehydro-3-deoxy-D-arabino-heptonate 7-phosphate <=> 3-Dehydroquinate + Orthophosphate (R03083, EC 4.2.3.4). Catalysed by 3-dehydroquinate synthase: aroB (PT015_03515).
3) 3-Dehydroquinate <=> 3-Dehydroshikimate. 3-Dehydroquinate <=> 3-Dehydroshikimate + H2O (R03084, EC 4.2.1.10). Catalysed by 3-dehydroquinate dehydratase II: aroQ (PT015_03520).
4) 3-Dehydroshikimate <=> Shikimate. Reaction R02413. No gene is listed for this step.
5) Shikimate <=> Shikimate 3-phosphate. Reaction R02412. No gene is listed for this step.
6) Shikimate 3-phosphate <=> 5-O-(1-Carboxyvinyl)-3-phosphoshikimate. Phosphoenolpyruvate + Shikimate 3-phosphate <=> Orthophosphate + 5-O-(1-Carboxyvinyl)-3-phosphoshikimate (R03460, EC 2.5.1.19). Catalysed by 3-phosphoshikimate 1-carboxyvinyltransferase: aroA (PT015_24010).
7) 5-O-(1-Carboxyvinyl)-3-phosphoshikimate <=> Chorismate. 5-O-(1-Carboxyvinyl)-3-phosphoshikimate <=> Chorismate + Orthophosphate (R01714, EC 4.2.3.5). Catalysed by chorismate synthase: aroC (PT015_03505).

[Reaction sequence 71 (genes listed for only part of it)]
1) L-Leucine <=> 4-Methyl-2-oxopentanoate. L-Leucine + 2-Oxoglutarate <=> 4-Methyl-2-oxopentanoate + L-Glutamate (R01090, EC 2.6.1.42). Catalysed by branched-chain amino acid aminotransferase: PT015_07195.
2) 4-Methyl-2-oxopentanoate + Enzyme N6-(lipoyl)lysine => [Dihydrolipoyllysine-residue (2-methylpropanoyl)transferase] S-(3-methylbutanoyl)dihydrolipoyllysine. Reaction R07601 then R07602. No gene is listed for this step.
3) [Dihydrolipoyllysine-residue (2-methylpropanoyl)transferase] S-(3-methylbutanoyl)dihydrolipoyllysine <=> 3-Methylbutanoyl-CoA + Enzyme N6-(dihydrolipoyl)lysine. Reaction R04097. No gene is listed for this step.
4) Enzyme N6-(dihydrolipoyl)lysine <=> Enzyme N6-(lipoyl)lysine. Reaction R07618 (lpdA), as in step 6 of reaction sequence 3.
5) From the product of step 3: 3-Methylbutanoyl-CoA <=> 3-Methylcrotonyl-CoA. 3-Methylbutanoyl-CoA + FAD <=> 3-Methylcrotonyl-CoA + FADH2 (R04095, EC 1.3.8.7). Catalysed by acyl-CoA dehydrogenase: PT015_00050, PT015_00135, PT015_06165, PT015_12760, PT015_13280, PT015_14120, PT015_14145, PT015_16620, PT015_16680, PT015_17285, PT015_18565, PT015_18810, PT015_19000, PT015_24445.
6) 3-Methylcrotonyl-CoA <=> 3-Methylglutaconyl-CoA. ATP + 3-Methylcrotonyl-CoA + HCO3- <=> ADP + Orthophosphate + 3-Methylglutaconyl-CoA (R04138, EC 6.4.1.4). Catalysed by 3-methylcrotonyl-CoA carboxylase alpha subunit: PT015_08875; 3-methylcrotonyl-CoA carboxylase beta subunit: PT015_08880.
7) 3-Methylglutaconyl-CoA <=> (S)-3-Hydroxy-3-methylglutaryl-CoA. Reaction R02085. No gene is listed for this step.
8) (S)-3-Hydroxy-3-methylglutaryl-CoA <=> Acetoacetate. (S)-3-Hydroxy-3-methylglutaryl-CoA <=> Acetyl-CoA + Acetoacetate (R01360, EC 4.1.3.4). Catalysed by hydroxymethylglutaryl-CoA lyase: PT015_00060.

[Reaction sequence 72 (genes listed for only part of it)]
1) D-Glucose 1-phosphate <=> ADP-glucose. Reaction R00948 (glgC), as in step 3 of reaction sequence 44.
2) ADP-glucose <=> Amylose. Reaction R02421. No gene is listed for this step.
3) Amylose <=> Starch. Reaction R02110 (glgB, PT015_01145), as in step 5 of reaction sequence 44.
4) Starch <=> Maltodextrin. Starch + n H2O <=> (n+1) Maltodextrin (R11261, EC 3.2.1.68). Catalysed by isoamylase: glgX (PT015_01175), glgX (PT015_04530).
5) Maltodextrin <=> 1-alpha-D-[(1->4)-alpha-D-Glucosyl](n-1)-alpha-D-glucopyranoside (R01824, EC 5.4.99.15). Catalysed by (1->4)-alpha-D-glucan 1-alpha-D-glucosylmutase: treY (PT015_04525).
6) 1-alpha-D-[(1->4)-alpha-D-Glucosyl](n-1)-alpha-D-glucopyranoside <=> alpha,alpha-Trehalose. 1-alpha-D-[(1->4)-alpha-D-Glucosyl](n-1)-alpha-D-glucopyranoside + H2O <=> alpha,alpha-Trehalose + Maltodextrin (R11256, EC 3.2.1.141). Catalysed by maltooligosyltrehalose trehalohydrolase: treZ (PT015_04520).

[Reaction sequence 73 (genes listed for only part of it)]
1) GTP <=> (8S)-3',8-Cyclo-7,8-dihydroguanosine 5'-triphosphate. GTP + S-Adenosyl-L-methionine + Reduced acceptor <=> (8S)-3',8-Cyclo-7,8-dihydroguanosine 5'-triphosphate + 5'-Deoxyadenosine + L-Methionine + Acceptor (R09394, EC 4.1.99.22). Catalysed by GTP 3',8-cyclase: moaA (PT015_04400).
2) (8S)-3',8-Cyclo-7,8-dihydroguanosine 5'-triphosphate <=> Precursor Z. (8S)-3',8-Cyclo-7,8-dihydroguanosine 5'-triphosphate + H2O <=> Precursor Z + Diphosphate (R11372, EC 4.6.1.17). Catalysed by cyclic pyranopterin monophosphate synthase: moaC (PT015_04420).
3) Precursor Z <=> Molybdopterin. Precursor Z + 2 Thiocarboxy-[sulfur-carrier protein] <=> Molybdopterin + 2 Sulfur-carrier protein (R09395, EC 2.8.1.12). Catalysed by molybdopterin synthase catalytic subunit: PT015_04410.
4) Molybdopterin <=> Adenylated molybdopterin. Reaction R09726. No gene is listed for this step.
5) Adenylated molybdopterin <=> Molybdoenzyme molybdenum cofactor. Adenylated molybdopterin + Molybdate <=> Molybdoenzyme molybdenum cofactor + AMP + H2O (R09735, EC 2.10.1.1). Catalysed by molybdopterin molybdotransferase: PT015_04415, PT015_12660.

[Reaction sequence 74]
1) Chorismate <=> Prephenate (R01715, EC 5.4.99.5). Catalysed by chorismate mutase: PT015_12895.
2) Prephenate <=> Phenylpyruvate. Prephenate <=> Phenylpyruvate + H2O + CO2 (R01373, EC 4.2.1.51). Catalysed by prephenate dehydratase: pheA (PT015_17020).
3) Phenylpyruvate <=> L-Phenylalanine. L-Phenylalanine + 2-Oxoglutarate <=> Phenylpyruvate + L-Glutamate (R00694, EC 2.6.1.9). Catalysed by histidinol-phosphate aminotransferase: PT015_04665, cobC, PT015_16715.

[Reaction sequence 75]
1) Chorismate <=> Prephenate. Reaction R01715 (PT015_12895), as in step 1 of reaction sequence 74.
2) Prephenate <=> 3-(4-Hydroxyphenyl)pyruvate. Prephenate + NAD+ <=> 3-(4-Hydroxyphenyl)pyruvate + CO2 + NADH + H+ (R01728, EC 1.3.1.12). Catalysed by prephenate dehydrogenase: PT015_16560.
3) 3-(4-Hydroxyphenyl)pyruvate <=> L-Tyrosine. L-Tyrosine + 2-Oxoglutarate <=> 3-(4-Hydroxyphenyl)pyruvate + L-Glutamate (R00734, EC 2.6.1.9). Catalysed by histidinol-phosphate aminotransferase: PT015_04665, cobC, PT015_16715.

[Reaction sequence 76 (genes listed for only part of it)]
1) Tetrahydrofolate <=> 5,10-Methylenetetrahydrofolate. 5,10-Methylenetetrahydrofolate + Glycine + H2O <=> Tetrahydrofolate + L-Serine (R00945, EC 2.1.2.1). Catalysed by glycine hydroxymethyltransferase: glyA (PT015_11830).
2) 5,10-Methylenetetrahydrofolate <=> 5,10-Methenyltetrahydrofolate. 5,10-Methylenetetrahydrofolate + NADP+ <=> 5,10-Methenyltetrahydrofolate + NADPH (R01220, EC 1.5.1.5). Catalysed by methylenetetrahydrofolate dehydrogenase (NADP+) / methenyltetrahydrofolate cyclohydrolase: PT015_23325.
3) 5,10-Methenyltetrahydrofolate <=> 10-Formyltetrahydrofolate. 5,10-Methenyltetrahydrofolate + H2O <=> 10-Formyltetrahydrofolate + H+ (R01655, EC 3.5.4.9). Catalysed by methylenetetrahydrofolate dehydrogenase (NADP+) / methenyltetrahydrofolate cyclohydrolase: PT015_23325.
4) 10-Formyltetrahydrofolate <=> Tetrahydrofolate. Reaction R00943. No gene is listed for this step.

[Reaction sequence 77 (genes listed for only part of it)]
1) Pyruvate <=> (R)-2-Methylmalate. Reaction R07399. No gene is listed for this step.
2) (R)-2-Methylmalate <=> 2-Methylmaleate. (R)-2-Methylmalate <=> 2-Methylmaleate + H2O (R03896, EC 4.2.1.35). Catalysed by 3-isopropylmalate/(R)-2-methylmalate dehydratase large subunit: leuC; 3-isopropylmalate/(R)-2-methylmalate dehydratase small subunit: leuD.
3) 2-Methylmaleate <=> D-erythro-3-Methylmalate. 2-Methylmaleate + H2O <=> D-erythro-3-Methylmalate (R03898, EC 4.2.1.35). Catalysed by 3-isopropylmalate/(R)-2-methylmalate dehydratase large subunit: leuC; 3-isopropylmalate/(R)-2-methylmalate dehydratase small subunit: leuD.
4) D-erythro-3-Methylmalate <=> 2-Oxobutanoate. 2-Oxobutanoate + CO2 + NADH + H+ <=> D-erythro-3-Methylmalate + NAD+ (R00994, EC 1.1.1.85). Catalysed by 3-isopropylmalate dehydrogenase: PT015_01485.

[Reaction sequence 78 (genes listed for only part of it)]
1) 5-(2-Hydroxyethyl)-4-methylthiazole <=> 4-Methyl-5-(2-phosphooxyethyl)thiazole. Reaction R04448. No gene is listed for this step.
2) New starting compound: 4-Amino-5-hydroxymethyl-2-methylpyrimidine <=> 4-Amino-2-methyl-5-(phosphooxymethyl)pyrimidine. ATP + 4-Amino-5-hydroxymethyl-2-methylpyrimidine <=> ADP + 4-Amino-2-methyl-5-(phosphooxymethyl)pyrimidine (R03471, EC 2.7.1.49). Catalysed by hydroxymethylpyrimidine/phosphomethylpyrimidine kinase: thiD.
3) 4-Amino-2-methyl-5-(phosphooxymethyl)pyrimidine <=> 4-Amino-5-hydroxymethyl-2-methylpyrimidine diphosphate. Reaction R04509 (thiD), as in step 7 of reaction sequence 69.
4) 4-Amino-5-hydroxymethyl-2-methylpyrimidine diphosphate + 4-Methyl-5-(2-phosphooxyethyl)thiazole <=> Thiamin monophosphate. 4-Amino-5-hydroxymethyl-2-methylpyrimidine diphosphate + 4-Methyl-5-(2-phosphooxyethyl)thiazole <=> Diphosphate + Thiamin monophosphate (R03223, EC 2.5.1.3). Catalysed by thiamine-phosphate pyrophosphorylase: thiE.

[Reaction sequence 79 (genes listed for only part of it)]
1) Putrescine <=> N-Acetylputrescine. Reaction R01156. No gene is listed for this step.
2) N-Acetylputrescine <=> N4-Acetylaminobutanal. N-Acetylputrescine + H2O + Oxygen <=> N4-Acetylaminobutanal + Ammonia + Hydrogen peroxide (R04025, EC 1.4.3.4). Catalysed by monoamine oxidase: PT015_17950, PT015_24480.
3) N4-Acetylaminobutanal <=> 4-Acetamidobutanoate. N4-Acetylaminobutanal + NAD+ + H2O <=> 4-Acetamidobutanoate + NADH + H+ (R05050, EC 1.2.1.3). Catalysed by aldehyde dehydrogenase (NAD+): PT015_00665, PT015_08985, PT015_09525, PT015_09945, PT015_10130, PT015_11110, PT015_13945, PT015_14910, PT015_18655, PT015_18980, PT015_19505, PT015_20175.
4) 4-Acetamidobutanoate <=> 4-Aminobutanoate. Reaction R01987. No gene is listed for this step.

[Reaction sequence 80]
1) Starch <=> D-Glucose 1-phosphate. Starch + Orthophosphate <=> Amylose + D-Glucose 1-phosphate (R02111, EC 2.4.1.1). Catalysed by glycogen phosphorylase: PT015_00455, glgP (PT015_09650); 4-alpha-glucanotransferase: malQ (PT015_05480).
2) D-Glucose 1-phosphate <=> D-Glucose 6-phosphate (R08639, EC 5.4.2.2). Catalysed by phosphoglucomutase: pgm.

[Further reactions]
Obtusifoliol <=> 4alpha-Methyl-5alpha-ergosta-8,14,24(28)-trien-3beta-ol. Obtusifoliol + 3 [Reduced NADPH---hemoprotein reductase] + 3 Oxygen <=> 4alpha-Methyl-5alpha-ergosta-8,14,24(28)-trien-3beta-ol + Formate + 3 [Oxidized NADPH---hemoprotein reductase] + 4 H2O (R05731, EC 1.14.14.154). Catalysed by sterol 14alpha-demethylase: PT015_14930.
3-Hydroxypropionyl-CoA <=> Propenoyl-CoA. 3-Hydroxypropionyl-CoA <=> Propenoyl-CoA + H2O (R03045, EC 4.2.1.17). Catalysed by enoyl-CoA hydratase: PT015_01000, PT015_04080, PT015_08855, PT015_11950; 3-hydroxyacyl-CoA dehydrogenase / enoyl-CoA hydratase / 3-hydroxybutyryl-CoA epimerase: PT015_13760.
2-Methylfumaryl-CoA <=> 3-Methylfumaryl-CoA (R09283, EC 5.4.1.3). Catalysed by 2-methylfumaryl-CoA isomerase: PT015_09470.
Lanosterol <=> 4,4-Dimethyl-5alpha-cholesta-8,14,24-trien-3beta-ol. Lanosterol + 3 [Reduced NADPH---hemoprotein reductase] + 3 Oxygen <=> 4,4-Dimethyl-5alpha-cholesta-8,14,24-trien-3beta-ol + Formate + 3 [Oxidized NADPH---hemoprotein reductase] + 4 H2O (R05640, EC 1.14.14.154). Catalysed by sterol 14alpha-demethylase: PT015_14930.
OPC8-CoA <=> trans-2-Enoyl-OPC8-CoA. OPC8-CoA + FAD <=> trans-2-Enoyl-OPC8-CoA + FADH2 (R07888, EC 1.3.3.6). Catalysed by acyl-CoA oxidase: PT015_07810.
3-Oxo-OPC8-CoA <=> OPC6-CoA. OPC6-CoA + Acetyl-CoA <=> CoA + 3-Oxo-OPC8-CoA (R07891, EC 2.3.1.16). Catalysed by acetyl-CoA acyltransferase: PT015_02155, PT015_09335, PT015_11430, PT015_14125, PT015_18080, PT015_19975.
OPC6-CoA <=> trans-2-Enoyl-OPC6-CoA. OPC6-CoA + FAD <=> trans-2-Enoyl-OPC6-CoA + FADH2 (R07892, EC 1.3.3.6). Catalysed by acyl-CoA oxidase: PT015_07810.
3-Oxo-OPC6-CoA <=> OPC4-CoA. OPC4-CoA + Acetyl-CoA <=> CoA + 3-Oxo-OPC6-CoA (R07895, EC 2.3.1.16). Catalysed by acetyl-CoA acyltransferase: PT015_02155, PT015_09335, PT015_11430, PT015_14125, PT015_18080, PT015_19975.
OPC4-CoA <=> trans-2-Enoyl-OPC4-CoA. OPC4-CoA + FAD <=> trans-2-Enoyl-OPC4-CoA + FADH2 (R07896, EC 1.3.3.6). Catalysed by acyl-CoA oxidase: PT015_07810.
3-Oxo-OPC4-CoA <=> (+)-7-Isojasmonic acid CoA. (+)-7-Isojasmonic acid CoA + Acetyl-CoA <=> CoA + 3-Oxo-OPC4-CoA (R07899, EC 2.3.1.16). Catalysed by acetyl-CoA acyltransferase: PT015_02155, PT015_09335, PT015_11430, PT015_14125, PT015_18080, PT015_19975.
(2S)-Ethylmalonyl-CoA <=> (2R)-Ethylmalonyl-CoA (R09979, EC 5.1.99.1). Catalysed by methylmalonyl-CoA/ethylmalonyl-CoA epimerase: mce.
2-Oxoglutarate <=> L-Glutamate. L-Glutamate + NADP+ + H2O <=> 2-Oxoglutarate + Ammonia + NADPH + H+ (R00248, EC 1.4.1.13). Catalysed by glutamate synthase (NADPH) large chain: gltB (PT015_17150); glutamate synthase (NADPH) small chain: PT015_17145.
D-Erythrose 4-phosphate + Glycerone phosphate <=> Sedoheptulose 1,7-bisphosphate. Sedoheptulose 1,7-bisphosphate <=> Glycerone phosphate + D-Erythrose 4-phosphate (R01829, EC 4.1.2.13). Catalysed by fructose-bisphosphate aldolase, class I: PT015_00495; fructose-bisphosphate aldolase, class II: fbaA.
S-Adenosylmethioninamine <=> 5'-Methylthioadenosine. S-Adenosylmethioninamine + Putrescine <=> 5'-Methylthioadenosine + Spermidine (R01920, EC 2.5.1.16). Catalysed by spermidine synthase: PT015_03140.
5'-Methylthioadenosine <=> 5-Methylthio-D-ribose. 5'-Methylthioadenosine + H2O <=> Adenine + 5-Methylthio-D-ribose (R01401, EC 3.2.2.9). Catalysed by adenosylhomocysteine nucleosidase: PT015_06295.
5'-Methylthioadenosine <=> S-Methyl-5-thio-D-ribose 1-phosphate. 5'-Methylthioadenosine + Orthophosphate <=> Adenine + S-Methyl-5-thio-D-ribose 1-phosphate (R01402, EC 2.4.2.28). Catalysed by 5'-methylthioadenosine phosphorylase: PT015_21380; purine-nucleoside/S-methyl-5'-thioadenosine phosphorylase / adenosine deaminase: pgeF (PT015_06900).
S-Methyl-5-thio-D-ribose 1-phosphate <=> S-Methyl-5-thio-D-ribulose 1-phosphate (R04420, EC 5.3.1.23). Catalysed by methylthioribose-1-phosphate isomerase: mtnA (PT015_07920).
Cobalt-sirohydrochlorin <=> Cobalt-factor III. Cobalt-sirohydrochlorin + S-Adenosyl-L-methionine <=> Cobalt-factor III + S-Adenosyl-L-homocysteine (R05808, EC 2.1.1.151). Catalysed by precorrin-2 C20-methyltransferase / precorrin-3B C17-methyltransferase: cobJ.
Cobalt-precorrin 4 <=> Cobalt-precorrin 5A. Cobalt-precorrin 4 + S-Adenosyl-L-methionine <=> Cobalt-precorrin 5A + S-Adenosyl-L-homocysteine (R05810, EC 2.1.1.271). Catalysed by precorrin-4/cobalt-precorrin-4 C11-methyltransferase: cobM.
Cobalt-precorrin 6 <=> Cobalt-dihydro-precorrin 6. Cobalt-precorrin 6 + NADH + H+ <=> Cobalt-dihydro-precorrin 6 + NAD+ (R05812, EC 1.3.1.106). Catalysed by precorrin-6A/cobalt-precorrin-6A reductase: PT015_08265.
Cobalt-dihydro-precorrin 6 <=> Cobalt-precorrin 7. Cobalt-dihydro-precorrin 6 + S-Adenosyl-L-methionine <=> Cobalt-precorrin 7 + S-Adenosyl-L-homocysteine + CO2 (R07774, EC 2.1.1.196). Catalysed by precorrin-6B C5,15-methyltransferase / cobalt-precorrin-6B C5,C15-methyltransferase: cbiE.
Cobalt-precorrin 7 <=> Cobalt-precorrin 8. Cobalt-precorrin 7 + S-Adenosyl-L-methionine <=> Cobalt-precorrin 8 + S-Adenosyl-L-homocysteine (R07775, EC 2.1.1.289). Catalysed by precorrin-6B C5,15-methyltransferase / cobalt-precorrin-6B C5,C15-methyltransferase: cbiE.
Cobalt-precorrin 8 <=> Cobyrinate (R05814, EC 5.4.99.60). Catalysed by precorrin-8X/cobalt-precorrin-8 methylmutase: PT015_08300.
Cobyrinate <=> Cob(II)yrinate a,c diamide. Cobyrinate + 2 L-Glutamine + 2 ATP + 2 H2O <=> Cob(II)yrinate a,c diamide + 2 L-Glutamate + 2 ADP + 2 Orthophosphate (R05815, EC 6.3.5.11). Catalysed by cobyrinic acid a,c-diamide synthase: PT015_08270.
Dolichyl phosphate D-mannose + [Protein]-L-serine <=> (Man)1 (Ser/Thr)1. Dolichyl phosphate D-mannose + [Protein]-L-serine <=> Dolichyl phosphate + G13027 (R07620, EC 2.4.1.109). Catalysed by dolichyl-phosphate-mannose-protein mannosyltransferase: PT015_12470.
5-Aminopentanoate <=> 5-Oxopentanoate. 5-Aminopentanoate + 2-Oxoglutarate <=> 5-Oxopentanoate + L-Glutamate (R02274, EC 2.6.1.48). Catalysed by 4-aminobutyrate aminotransferase / (S)-3-amino-2-methylpropionate transaminase / 5-aminovalerate transaminase: gabT.
5-Oxopentanoate <=> Glutarate. 5-Oxopentanoate + NAD+ + H2O <=> Glutarate + NADH + H+ (R02401, EC 1.2.1.20). Catalysed by succinate-semialdehyde dehydrogenase / glutarate-semialdehyde dehydrogenase: PT015_10555, PT015_19560.
Glutaryl-CoA <=> Crotonoyl-CoA. Glutaryl-CoA + Electron-transferring flavoprotein <=> Crotonoyl-CoA + Reduced electron-transferring flavoprotein + CO2 (R02488, EC 1.3.8.6). Catalysed by glutaryl-CoA dehydrogenase: PT015_20385.
D-Glycerate <=> 2-Phospho-D-glycerate. D-Glycerate + ATP <=> 2-Phospho-D-glycerate + ADP (R08572, EC 2.7.1.165). Catalysed by glycerate 2-kinase: PT015_07170.
Glycolate + Oxygen <=> Glyoxylate + Hydrogen peroxide (R00475, EC 1.1.3.15). Catalysed by glycolate dehydrogenase FAD-linked subunit: PT015_10560.
3-Ketoglutaryl-[acp] methyl ester <=> 3-Hydroxyglutaryl-[acp] methyl ester. 3-Ketoglutaryl-[acp] methyl ester + NADPH + H+ <=> 3-Hydroxyglutaryl-[acp] methyl ester + NADP+ (R10116, EC 1.1.1.100). Catalysed by 3-oxoacyl-[acyl-carrier protein] reductase: PT015_00560, fabG, PT015_09870, PT015_10065, PT015_13255, PT015_14140, PT015_15085, PT015_15505, PT015_18580, PT015_19610, PT015_23095.
3-Ketopimeloyl-[acp] methyl ester <=> 3-Hydroxypimeloyl-[acp] methyl ester. 3-Ketopimeloyl-[acp] methyl ester + NADPH + H+ <=> 3-Hydroxypimeloyl-[acp] methyl ester + NADP+ (R10120, EC 1.1.1.100). Catalysed by 3-oxoacyl-[acyl-carrier protein] reductase: PT015_00560, fabG, PT015_09870, PT015_10065, PT015_13255, PT015_14140, PT015_15085, PT015_15505, PT015_18580, PT015_19610, PT015_23095.
Guanosine <=> alpha-D-Ribose 1-phosphate. Guanosine + Orthophosphate <=> Guanine + alpha-D-Ribose 1-phosphate (R02147, EC 2.4.2.1). Catalysed by purine-nucleoside phosphorylase: PT015_23545; purine-nucleoside/S-methyl-5'-thioadenosine phosphorylase / adenosine deaminase: pgeF.
D-Ribulose 1-phosphate <=> Glycerone phosphate. D-Ribulose 1-phosphate <=> Glycerone phosphate + Glycolaldehyde (R12696, EC 4.1.2.17). Catalysed by L-fuculose-phosphate aldolase: PT015_17955, PT015_22565.
2-Methoxy-6-all-trans-polyprenyl-1,4-benzoquinol <=> 5-Methoxy-2-methyl-3-(all-trans-polyprenyl)benzene-1,4-diol. S-Adenosyl-L-methionine + 2-Methoxy-6-all-trans-polyprenyl-1,4-benzoquinol <=> S-Adenosyl-L-homocysteine + 5-Methoxy-2-methyl-3-(all-trans-polyprenyl)benzene-1,4-diol (R09737, EC 2.1.1.201). Catalysed by demethylmenaquinone methyltransferase / 2-methoxy-6-polyprenyl-1,4-benzoquinol methylase: PT015_06355, PT015_21505.
Xylitol <=> D-Xylulose. Xylitol + NAD+ <=> D-Xylulose + NADH + H+ (R01896, EC 1.1.1.14). Catalysed by L-iditol 2-dehydrogenase: PT015_19110.
D-Xylulose <=> D-Xylulose 5-phosphate. ATP + D-Xylulose <=> ADP + D-Xylulose 5-phosphate (R01639, EC 2.7.1.17). Catalysed by xylulokinase: PT015_22575.
2-(1,2-Epoxy-1,2-dihydrophenyl)acetyl-CoA <=> 2-Oxepin-2(3H)-ylideneacetyl-CoA (R09837, EC 5.3.3.18). Catalysed by 2-(1,2-epoxy-1,2-dihydrophenyl)acetyl-CoA isomerase: PT015_09430, PT015_09825, PT015_09835, PT015_24035.
3-Oxo-5,6-dehydrosuberyl-CoA <=> 5-Carboxy-2-pentenoyl-CoA. 3-Oxo-5,6-dehydrosuberyl-CoA + CoA <=> 5-Carboxy-2-pentenoyl-CoA + Acetyl-CoA (R09839, EC 2.3.1.223). Catalysed by 2-(1,2-epoxy-1,2-dihydrophenyl)acetyl-CoA isomerase: PT015_09430, PT015_09825, PT015_09835, PT015_24035.
5-Carboxy-2-pentenoyl-CoA <=> (3S)-3-Hydroxyadipyl-CoA. 5-Carboxy-2-pentenoyl-CoA + H2O <=> (3S)-3-Hydroxyadipyl-CoA (R06942, EC 4.2.1.17). Catalysed by enoyl-CoA hydratase: PT015_01000, PT015_04080, PT015_08855, PT015_11950; 3-hydroxyacyl-CoA dehydrogenase / enoyl-CoA hydratase / 3-hydroxybutyryl-CoA epimerase: PT015_13760.
(3S)-3-Hydroxyadipyl-CoA <=> 3-Oxoadipyl-CoA. (3S)-3-Hydroxyadipyl-CoA + NAD+ <=> 3-Oxoadipyl-CoA + NADH + H+ (R06941, EC 1.1.1.157, 1.1.1.35). Catalysed by 3-hydroxybutyryl-CoA dehydrogenase: PT015_20980, PT015_24020; 3-hydroxyacyl-CoA dehydrogenase / enoyl-CoA hydratase / 3-hydroxybutyryl-CoA epimerase: PT015_13760.
3-Oxoadipyl-CoA <=> Succinyl-CoA. Succinyl-CoA + Acetyl-CoA <=> CoA + 3-Oxoadipyl-CoA (R00829, EC 2.3.1.16). Catalysed by acetyl-CoA acyltransferase: PT015_02155, PT015_09335, PT015_11430, PT015_14125, PT015_18080, PT015_19975.
Pyruvate <=> L-Alanine. L-Alanine + 2-Oxoglutarate <=> Pyruvate + L-Glutamate (R00258, EC 2.6.1.2). Catalysed by alanine-synthesizing transaminase: PT015_20110.
5,10-Methylenetetrahydromethanopterin <=> 5-Methyl-5,6,7,8-tetrahydromethanopterin. 5,10-Methylenetetrahydromethanopterin + Reduced coenzyme F420 <=> 5-Methyl-5,6,7,8-tetrahydromethanopterin + Coenzyme F420 (R04464, EC 1.5.98.2). Catalysed by 5,10-methylenetetrahydromethanopterin reductase: PT015_06220.
(6Z,9Z,12Z,15Z,18Z,21Z)-Tetracosahexaenoyl-CoA => (2E,6Z,9Z,12Z,15Z,18Z,21Z)-Tetracosaheptaenoyl-CoA. (6Z,9Z,12Z,15Z,18Z,21Z)-Tetracosahexaenoyl-CoA + Oxygen <=> (2E,6Z,9Z,12Z,15Z,18Z,21Z)-Tetracosaheptaenoyl-CoA + Hydrogen peroxide (R07934, EC 1.3.3.6). Catalysed by acyl-CoA oxidase: PT015_07810.
(6Z,9Z,12Z,15Z,18Z)-Tetracosapentaenoyl-CoA => (2E,6Z,9Z,12Z,15Z,18Z)-Tetracosahexaenoyl-CoA. (6Z,9Z,12Z,15Z,18Z)-Tetracosapentaenoyl-CoA + Oxygen <=> (2E,6Z,9Z,12Z,15Z,18Z)-Tetracosahexaenoyl-CoA + Hydrogen peroxide (R07950, EC 1.3.3.6). Catalysed by acyl-CoA oxidase: PT015_07810.
Anthraniloyl-CoA <=> 2-Methylquinolin-4-ol. Anthraniloyl-CoA + 2 Malonyl-CoA <=> 2-Methylquinolin-4-ol + 3 CO2 + 3 CoA (R12049, EC 2.3.1.-). Catalysed by acyl carrier protein: acpM (PT015_07470), PT015_08070, PT015_17570.
Indoleglycerol phosphate <=> Indole. Indoleglycerol phosphate <=> Indole + D-Glyceraldehyde 3-phosphate (R02340, EC 4.2.1.20). Catalysed by tryptophan synthase alpha chain: trpA; tryptophan synthase beta chain: trpB.
Acetate <=> Acetyl-CoA. ATP + Acetate + CoA <=> AMP + Diphosphate + Acetyl-CoA (R00235, EC 6.2.1.1). Catalysed by acetyl-CoA synthetase: acs (PT015_16055).
2-Oxo-3-hydroxy-4-phosphobutanoate <=> O-Phospho-4-hydroxy-L-threonine. O-Phospho-4-hydroxy-L-threonine + 2-Oxoglutarate <=> 2-Oxo-3-hydroxy-4-phosphobutanoate + L-Glutamate (R05085, EC 2.6.1.52). Catalysed by phosphoserine aminotransferase: serC.
Pyridoxine phosphate <=> Pyridoxal phosphate. Pyridoxine phosphate + Oxygen <=> Hydrogen peroxide + Pyridoxal phosphate (R00278, EC 1.4.3.5). Catalysed by pyridoxamine 5'-phosphate oxidase: pdxH (PT015_13595).
L-4-Hydroxyphenylglycine + L-Arginine + L-Serine <=> Nocardicin G. 5 ATP + 3 L-4-Hydroxyphenylglycine + L-Arginine + L-Serine + H2O <=> 5 AMP + 5 Diphosphate + Nocardicin G + L-4-Hydroxyphenylglycyl-L-arginine (R10880). Catalysed by MbtH protein: PT015_08085.
Adenosine <=> Inosine. Adenosine + H2O <=> Inosine + Ammonia (R01560, EC 3.5.4.4). Catalysed by adenosine deaminase: PT015_23495; purine-nucleoside/S-methyl-5'-thioadenosine phosphorylase / adenosine deaminase: pgeF.
Inosine <=> Hypoxanthine. Inosine + Orthophosphate <=> Hypoxanthine + alpha-D-Ribose 1-phosphate (R01863, EC 2.4.2.1). Catalysed by purine-nucleoside phosphorylase: PT015_23545; purine-nucleoside/S-methyl-5'-thioadenosine phosphorylase / adenosine deaminase: pgeF.
Thiamin monophosphate <=> Thiamine. Thiamin monophosphate + H2O <=> Thiamine + Orthophosphate (R02135, EC 3.1.3.100). Catalysed by ribosome biogenesis GTPase / thiamine phosphate phosphatase: rsgA (PT015_24005).
2-trans,6-trans-Farnesal <=> Farnesoic acid. 2-trans,6-trans-Farnesal + NAD+ + H2O <=> Farnesoic acid + NADH + H+ (R08146, EC 1.2.1.3). Catalysed by aldehyde dehydrogenase (NAD+): PT015_00665, PT015_08985, PT015_09525, PT015_09945, PT015_10130, PT015_11110, PT015_13945, PT015_14910, PT015_18655, PT015_18980, PT015_19505, PT015_20175.
L-Threonine <=> 2-Oxobutanoate. L-Threonine <=> 2-Oxobutanoate + Ammonia (R00996, EC 4.3.1.19). Catalysed by threonine dehydratase: ilvA (PT015_04500).
S-Adenosyl-L-homocysteine <=> S-Ribosyl-L-homocysteine. S-Adenosyl-L-homocysteine + H2O <=> S-Ribosyl-L-homocysteine + Adenine (R00194, EC 3.2.2.9). Catalysed by adenosylhomocysteine nucleosidase: PT015_06295.
(2R)-3-Sulfolactate <=> 3-Sulfopyruvate. (2R)-3-Sulfolactate + NAD+ <=> 3-Sulfopyruvate + NADH + H+ (R07136, EC 1.1.1.37). Catalysed by malate dehydrogenase: PT015_10875.
Homogentisate <=> 4-Maleylacetoacetate. Homogentisate + Oxygen <=> 4-Maleylacetoacetate (R02519, EC 1.13.11.5). Catalysed by homogentisate 1,2-dioxygenase: PT015_00075.
Propanoyl-CoA <=> Propenoyl-CoA. Propanoyl-CoA + Oxygen <=> Propenoyl-CoA + Hydrogen peroxide (R12356, EC 1.3.3.6). Catalysed by acyl-CoA oxidase: PT015_07810.
3-Oxopropanoate <=> Acetyl-CoA. 3-Oxopropanoate + CoA + NAD+ <=> Acetyl-CoA + CO2 + NADH + H+ (R00705, EC 1.2.1.18, 1.2.1.27). Catalysed by malonate-semialdehyde dehydrogenase (acetylating) / methylmalonate-semialdehyde dehydrogenase: PT015_22645.
3-Oxopropanoate <=> Acetyl-CoA. 3-Oxopropanoate + CoA + NADP+ <=> Acetyl-CoA + CO2 + NADPH + H+ (R00706, EC 1.2.1.18). Catalysed by malonate-semialdehyde dehydrogenase (acetylating) / methylmalonate-semialdehyde dehydrogenase: PT015_22645.

This pathway is Metabolic pathways - Candidatus Mycobacterium wuenschmannii.
KEGG pathway mwu01100
